One subsystem of EMBL GEMs Prevotella buccae ATCC 33574, a genome-scale metabolic model of Prevotella buccae ATCC 33574: 124 reactions and 9 genes.
The model file names no subsystems; reactions are grouped by the subsystem or pathway that their identifiers have in BiGG, VMH, KEGG or MetaCyc, so a group may be only a fragment of its pathway.

1. 2-acyl-glycerophospho-ethanolamine acyltransferase (n-C16:0), EC 2.3.1.40
   2-Acyl-sn-glycero-3-phosphoethanolamine (n-C16:0) + ATP + Hexadecanoate (n-C16:0) => AMP + Phosphatidylethanolamine (dihexadecanoyl, n-C16:0) + Diphosphate  (cytosol)
   Genes: HMPREF6485_RS12675 [WP_004347004_1]

2. 2-acyl-glycerophospho-glycerol acyltransferase (n-C16:0)
   2-Acyl-sn-glycero-3-phosphoglycerol (n-C16:0) + ATP + Hexadecanoate (n-C16:0) => AMP + Phosphatidylglycerol (dihexadecanoyl, n-C16:0) + Diphosphate  (cytosol)
   Genes: HMPREF6485_RS12675 [WP_004347004_1]

3. Aldose reductase (acetol)
   Acetol + H+ + NADH => (R)-Propane-1,2-diol + NAD+  (cytosol)

4. Diacylglycerol kinase (n-C12:0)
   1,2-Diacyl-sn-glycerol (didodecanoyl, n-C12:0) + ATP => ADP + H+ + 1,2-didodecanoyl-sn-glycerol 3-phosphate  (cytosol)
   Genes: HMPREF6485_RS09725 [WP_004346241_1]

5. CDP-diacylglycerol synthetase (n-C12:0), EC 2.7.7.41
   CTP + H+ + 1,2-didodecanoyl-sn-glycerol 3-phosphate => CDP-1,2-didodecanoylglycerol + Diphosphate  (cytosol)
   Genes: HMPREF6485_RS06485 [WP_004340180_1] or HMPREF6485_RS07055 [WP_004345649_1]

6. Phosphatidylglycerol synthase (n-C12:0), EC 2.7.8.5
   CDP-1,2-didodecanoylglycerol + Glycerol 3-phosphate => CMP + H+ + Phosphatidylglycerophosphate (didodecanoyl, n-C12:0)  (cytosol)

7. Phosphatidylglycerol phosphate phosphatase (n-C14:0), EC 3.1.3.27
   H2O + Phosphatidylglycerophosphate (didodecanoyl, n-C12:0) => Phosphatidylglycerol (didodecanoyl, n-C12:0) + Phosphate  (cytosol)
   Genes: HMPREF6485_RS07245 [WP_004345696_1]

8. Phosphatidylserine syntase (n-C12:0), EC 2.7.8.8
   CDP-1,2-didodecanoylglycerol + L-Serine => CMP + H+ + Phosphatidylserine (didodecanoyl, n-C12:0)  (cytosol)
   Genes: HMPREF6485_RS00445 [WP_004343997_1]

9. Phosphatidylserine decarboxylase (n-C12:0), EC 4.1.1.65
   H+ + Phosphatidylserine (didodecanoyl, n-C12:0) => CO2 + Phosphatidylethanolamine (didodecanoyl, n-C12:0)  (cytosol)
   Genes: HMPREF6485_RS00440 [WP_004343996_1]

10. Diacylglycerol kinase (n-C14:0)
   1,2-Diacyl-sn-glycerol (ditetradecanoyl, n-C14:0) + ATP => ADP + H+ + 1,2-ditetradecanoyl-sn-glycerol 3-phosphate  (cytosol)
   Genes: HMPREF6485_RS09725 [WP_004346241_1]

11. CDP-diacylglycerol synthetase (n-C14:0), EC 2.7.7.41
   CTP + H+ + 1,2-ditetradecanoyl-sn-glycerol 3-phosphate => CDP-1,2-ditetradecanoylglycerol + Diphosphate  (cytosol)
   Genes: HMPREF6485_RS06485 [WP_004340180_1] or HMPREF6485_RS07055 [WP_004345649_1]

12. Phosphatidylglycerol synthase (n-C14:0)
   CDP-1,2-ditetradecanoylglycerol + Glycerol 3-phosphate => CMP + H+ + Phosphatidylglycerophosphate (ditetradecanoyl, n-C14:0)  (cytosol)

13. Phosphatidylglycerol phosphate phosphatase (n-C14:0)
   H2O + Phosphatidylglycerophosphate (ditetradecanoyl, n-C14:0) => Phosphatidylglycerol (ditetradecanoyl, n-C14:0) + Phosphate  (cytosol)
   Genes: HMPREF6485_RS07245 [WP_004345696_1]

14. Phosphatidylserine syntase (n-C14:0)
   CDP-1,2-ditetradecanoylglycerol + L-Serine => CMP + H+ + Phosphatidylserine (ditetradecanoyl, n-C14:0)  (cytosol)
   Genes: HMPREF6485_RS00445 [WP_004343997_1]

15. Phosphatidylserine decarboxylase (n-C14:0)
   H+ + Phosphatidylserine (ditetradecanoyl, n-C14:0) => CO2 + Phosphatidylethanolamine (ditetradecanoyl, n-C14:0)  (cytosol)
   Genes: HMPREF6485_RS00440 [WP_004343996_1]

16. Diacylglycerol kinase (n-C14:1)
   1,2-Diacyl-sn-glycerol (ditetradec-7-enoyl, n-C14:1) + ATP => ADP + H+ + 1,2-ditetradec-7-enoyl-sn-glycerol 3-phosphate  (cytosol)
   Genes: HMPREF6485_RS09725 [WP_004346241_1]

17. CDP-diacylglycerol synthetase (n-C14:1), EC 2.7.7.41
   CTP + H+ + 1,2-ditetradec-7-enoyl-sn-glycerol 3-phosphate => CDP-1,2-ditetradec-7-enoylglycerol + Diphosphate  (cytosol)
   Genes: HMPREF6485_RS06485 [WP_004340180_1]

18. Phosphatidylglycerol synthase (n-C14:1)
   CDP-1,2-ditetradec-7-enoylglycerol + Glycerol 3-phosphate => CMP + H+ + Phosphatidylglycerophosphate (ditetradec-7-enoyl, n-C14:1)  (cytosol)

19. Phosphatidylglycerol phosphate phosphatase (n-C14:1)
   H2O + Phosphatidylglycerophosphate (ditetradec-7-enoyl, n-C14:1) => Phosphatidylglycerol (ditetradec-7-enoyl, n-C14:1) + Phosphate  (cytosol)
   Genes: HMPREF6485_RS07245 [WP_004345696_1]

20. Phosphatidylserine syntase (n-C14:1)
   CDP-1,2-ditetradec-7-enoylglycerol + L-Serine => CMP + H+ + Phosphatidylserine (ditetradec-7-enoyl, n-C14:1)  (cytosol)
   Genes: HMPREF6485_RS00445 [WP_004343997_1]

21. Phosphatidylserine decarboxylase (n-C14:1)
   H+ + Phosphatidylserine (ditetradec-7-enoyl, n-C14:1) => CO2 + Phosphatidylethanolamine (ditetradec-7-enoyl, n-C14:1)  (cytosol)
   Genes: HMPREF6485_RS00440 [WP_004343996_1]

22. Diacylglycerol kinase (n-C16:0), EC 2.7.1.107
   1,2-Diacyl-sn-glycerol (dihexadecanoyl, n-C16:0) + ATP => ADP + H+ + 1,2-dihexadecanoyl-sn-glycerol 3-phosphate  (cytosol)
   Genes: HMPREF6485_RS09725 [WP_004346241_1]

23. CDP-diacylglycerol synthetase (n-C16:0), EC 2.7.7.41
   CTP + H+ + 1,2-dihexadecanoyl-sn-glycerol 3-phosphate => CDP-1,2-dihexadecanoylglycerol + Diphosphate  (cytosol)
   Genes: HMPREF6485_RS06485 [WP_004340180_1] or HMPREF6485_RS07055 [WP_004345649_1]

24. Phosphatidylglycerol synthase (n-C16:0), EC 2.7.8.5
   CDP-1,2-dihexadecanoylglycerol + Glycerol 3-phosphate => CMP + H+ + Phosphatidylglycerophosphate (dihexadecanoyl, n-C16:0)  (cytosol)

25. Phosphatidylglycerol phosphate phosphatase (n-C16:0), EC 3.1.3.27
   H2O + Phosphatidylglycerophosphate (dihexadecanoyl, n-C16:0) => Phosphatidylglycerol (dihexadecanoyl, n-C16:0) + Phosphate  (cytosol)
   Genes: HMPREF6485_RS07245 [WP_004345696_1]

26. Phosphatidylserine syntase (n-C16:0), EC 2.7.8.8
   CDP-1,2-dihexadecanoylglycerol + L-Serine => CMP + H+ + Phosphatidylserine (dihexadecanoyl, n-C16:0)  (cytosol)
   Genes: HMPREF6485_RS00445 [WP_004343997_1]

27. Phosphatidylserine decarboxylase (n-C16:0), EC 4.1.1.65
   H+ + Phosphatidylserine (dihexadecanoyl, n-C16:0) => CO2 + Phosphatidylethanolamine (dihexadecanoyl, n-C16:0)  (cytosol)
   Genes: HMPREF6485_RS00440 [WP_004343996_1]

28. Diacylglycerol kinase (n-C16:1)
   1,2-Diacyl-sn-glycerol (dihexadec-9-enoyl, n-C16:1) + ATP => ADP + H+ + 1,2-dihexadec-9-enoyl-sn-glycerol 3-phosphate  (cytosol)
   Genes: HMPREF6485_RS09725 [WP_004346241_1]

29. CDP-diacylglycerol synthetase (n-C16:1), EC 2.7.7.41
   CTP + H+ + 1,2-dihexadec-9-enoyl-sn-glycerol 3-phosphate => CDP-1,2-dihexadec-9-enoylglycerol + Diphosphate  (cytosol)
   Genes: HMPREF6485_RS06485 [WP_004340180_1] or HMPREF6485_RS07055 [WP_004345649_1]

30. Phosphatidylglycerol synthase (n-C16:1), EC 2.7.8.5
   CDP-1,2-dihexadec-9-enoylglycerol + Glycerol 3-phosphate => CMP + H+ + Phosphatidylglycerophosphate (dihexadec-9-enoyl, n-C16:1)  (cytosol)

31. Phosphatidylglycerol phosphate phosphatase (n-C16:1), EC 3.1.3.27
   H2O + Phosphatidylglycerophosphate (dihexadec-9-enoyl, n-C16:1) => Phosphatidylglycerol (dihexadec-9-enoyl, n-C16:1) + Phosphate  (cytosol)
   Genes: HMPREF6485_RS07245 [WP_004345696_1]

32. Phosphatidylserine syntase (n-C16:1), EC 2.7.8.8
   CDP-1,2-dihexadec-9-enoylglycerol + L-Serine => CMP + H+ + Phosphatidylserine (dihexadec-9-enoyl, n-C16:1)  (cytosol)
   Genes: HMPREF6485_RS00445 [WP_004343997_1]

33. Phosphatidylserine decarboxylase (n-C16:1), EC 4.1.1.65
   H+ + Phosphatidylserine (dihexadec-9-enoyl, n-C16:1) => CO2 + Phosphatidylethanolamine (dihexadec-9enoyl, n-C16:1)  (cytosol)
   Genes: HMPREF6485_RS00440 [WP_004343996_1]

34. Diacylglycerol kinase (n-C18:0)
   1,2-Diacyl-sn-glycerol (dioctadecanoyl, n-C18:0) + ATP => ADP + H+ + 1,2-dioctadecanoyl-sn-glycerol 3-phosphate  (cytosol)
   Genes: HMPREF6485_RS09725 [WP_004346241_1]

35. CDP-diacylglycerol synthetase (n-C18:0), EC 2.7.7.41
   CTP + H+ + 1,2-dioctadecanoyl-sn-glycerol 3-phosphate => CDP-1,2-dioctadecanoylglycerol + Diphosphate  (cytosol)
   Genes: HMPREF6485_RS06485 [WP_004340180_1] or HMPREF6485_RS07055 [WP_004345649_1]

36. Phosphatidylglycerol synthase (n-C18:0), EC 2.7.8.5
   CDP-1,2-dioctadecanoylglycerol + Glycerol 3-phosphate => CMP + H+ + Phosphatidylglycerophosphate (dioctadecanoyl, n-C18:0)  (cytosol)

37. Phosphatidylglycerol phosphate phosphatase (n-C18:0), EC 3.1.3.27
   H2O + Phosphatidylglycerophosphate (dioctadecanoyl, n-C18:0) => Phosphatidylglycerol (dioctadecanoyl, n-C18:0) + Phosphate  (cytosol)
   Genes: HMPREF6485_RS07245 [WP_004345696_1]

38. Phosphatidylserine syntase (n-C18:0), EC 2.7.8.8
   CDP-1,2-dioctadecanoylglycerol + L-Serine => CMP + H+ + Phosphatidylserine (dioctadecanoyl, n-C18:0)  (cytosol)
   Genes: HMPREF6485_RS00445 [WP_004343997_1]

39. Phosphatidylserine decarboxylase (n-C18:0), EC 4.1.1.65
   H+ + Phosphatidylserine (dioctadecanoyl, n-C18:0) => CO2 + Phosphatidylethanolamine (dioctadecanoyl, n-C18:0)  (cytosol)
   Genes: HMPREF6485_RS00440 [WP_004343996_1]

40. Diacylglycerol kinase (n-C18:1)
   1,2-Diacyl-sn-glycerol (dioctadec-11-enoyl, n-C18:1) + ATP => ADP + H+ + 1,2-dioctadec-11-enoyl-sn-glycerol 3-phosphate  (cytosol)
   Genes: HMPREF6485_RS09725 [WP_004346241_1]

41. CDP-diacylglycerol synthetase (n-C18:1), EC 2.7.7.41
   CTP + H+ + 1,2-dioctadec-11-enoyl-sn-glycerol 3-phosphate => CDP-1,2-dioctadec-11-enoylglycerol + Diphosphate  (cytosol)
   Genes: HMPREF6485_RS06485 [WP_004340180_1] or HMPREF6485_RS07055 [WP_004345649_1]

42. Phosphatidylglycerol synthase (n-C18:1), EC 2.7.8.5
   CDP-1,2-dioctadec-11-enoylglycerol + Glycerol 3-phosphate => CMP + H+ + Phosphatidylglycerophosphate (dioctadec-11-enoyl, n-C18:1)  (cytosol)

43. Phosphatidylglycerol phosphate phosphatase (n-C18:1), EC 3.1.3.27
   H2O + Phosphatidylglycerophosphate (dioctadec-11-enoyl, n-C18:1) => Phosphatidylglycerol (dioctadec-11-enoyl, n-C18:1) + Phosphate  (cytosol)
   Genes: HMPREF6485_RS07245 [WP_004345696_1]

44. Phosphatidylserine syntase (n-C18:1), EC 2.7.8.8
   CDP-1,2-dioctadec-11-enoylglycerol + L-Serine => CMP + H+ + Phosphatidylserine (dioctadec-11-enoyl, n-C18:1)  (cytosol)
   Genes: HMPREF6485_RS00445 [WP_004343997_1]

45. Phosphatidylserine decarboxylase (n-C18:1), EC 4.1.1.65
   H+ + Phosphatidylserine (dioctadec-11-enoyl, n-C18:1) => CO2 + Phosphatidylethanolamine (dioctadec-11-enoyl, n-C18:1)  (cytosol)
   Genes: HMPREF6485_RS00440 [WP_004343996_1]

46. Lysophospholipase L2 (2-acylglycerophosphoethanolamine, n-C12:0)
   2-Acyl-sn-glycero-3-phosphoethanolamine (n-C12:0) + H2O => Dodecanoate (n-C12:0) + Sn-Glycero-3-phosphoethanolamine + H+  (cytosol)

47. 2-acyl-glycerophospho-ethanolamine acyltransferase (n-C12:0)
   2-Acyl-sn-glycero-3-phosphoethanolamine (n-C12:0) + ATP + Dodecanoate (n-C12:0) => AMP + Phosphatidylethanolamine (didodecanoyl, n-C12:0) + Diphosphate  (cytosol)
   Genes: HMPREF6485_RS12675 [WP_004347004_1]

48. 2-acyl-glycerophospho-glycerol acyltransferase (n-C12:0)
   2-Acyl-sn-glycero-3-phosphoglycerol (n-C12:0) + ATP + Dodecanoate (n-C12:0) => AMP + Phosphatidylglycerol (didodecanoyl, n-C12:0) + Diphosphate  (cytosol)
   Genes: HMPREF6485_RS12675 [WP_004347004_1]

49. Glycerophosphodiester phosphodiesterase (Glycerophosphoethanolamine), EC 3.1.4.46
   Sn-Glycero-3-phosphoethanolamine + H2O => Ethanolamine + Glycerol 3-phosphate + H+  (cytosol)

50. Glycerol-3-phosphate acyltransferase (C12:0), EC 2.3.1.15
   Dodecanoyl-ACP (n-C12:0ACP) + Glycerol 3-phosphate => 1-dodecanoyl-sn-glycerol 3-phosphate + Acyl carrier protein  (cytosol)

51. 1-tetradecanoyl-sn-glycerol 3-phosphate O-acyltransferase (n-C12:0), EC 2.3.1.51
   1-dodecanoyl-sn-glycerol 3-phosphate + Dodecanoyl-ACP (n-C12:0ACP) => Acyl carrier protein + 1,2-didodecanoyl-sn-glycerol 3-phosphate  (cytosol)
   Genes: HMPREF6485_RS06800 [WP_004345588_1]

52. Glycerol-3-phosphate acyltransferase (C14:0), EC 2.3.1.15
   Glycerol 3-phosphate + Myristoyl-ACP (n-C14:0ACP) => 1-tetradecanoyl-sn-glycerol 3-phosphate + Acyl carrier protein  (cytosol)

53. 1-tetradecanoyl-sn-glycerol 3-phosphate O-acyltransferase (n-C14:0), EC 2.3.1.51
   1-tetradecanoyl-sn-glycerol 3-phosphate + Myristoyl-ACP (n-C14:0ACP) => Acyl carrier protein + 1,2-ditetradecanoyl-sn-glycerol 3-phosphate  (cytosol)
   Genes: HMPREF6485_RS06800 [WP_004345588_1]

54. Glycerol-3-phosphate acyltransferase (C14:1), EC 2.3.1.15
   Glycerol 3-phosphate + Cis-tetradec-7-enoyl-[acyl-carrier protein] (n-C14:1) => 1-tetradec-7-enoyl-sn-glycerol 3-phosphate + Acyl carrier protein  (cytosol)

55. 1-tetradec-7-enoyl-sn-glycerol 3-phosphate O-acyltransferase (n-C14:1), EC 2.3.1.51
   1-tetradec-7-enoyl-sn-glycerol 3-phosphate + Cis-tetradec-7-enoyl-[acyl-carrier protein] (n-C14:1) => Acyl carrier protein + 1,2-ditetradec-7-enoyl-sn-glycerol 3-phosphate  (cytosol)
   Genes: HMPREF6485_RS06800 [WP_004345588_1]

56. Glycerol-3-phosphate acyltransferase (C16:0), EC 2.3.1.15
   Glycerol 3-phosphate + Palmitoyl-ACP (n-C16:0ACP) => 1-hexadecanoyl-sn-glycerol 3-phosphate + Acyl carrier protein  (cytosol)

57. 1-hexadecanoyl-sn-glycerol 3-phosphate O-acyltransferase (n-C16:0), EC 2.3.1.51
   1-hexadecanoyl-sn-glycerol 3-phosphate + Palmitoyl-ACP (n-C16:0ACP) => Acyl carrier protein + 1,2-dihexadecanoyl-sn-glycerol 3-phosphate  (cytosol)
   Genes: HMPREF6485_RS06800 [WP_004345588_1]

58. Glycerol-3-phosphate acyltransferase (C16:1), EC 2.3.1.15
   Glycerol 3-phosphate + Cis-hexadec-9-enoyl-[acyl-carrier protein] (n-C16:1) => 1-hexadec-9-enoyl-sn-glycerol 3-phosphate + Acyl carrier protein  (cytosol)

59. 1-hexadec-7-enoyl-sn-glycerol 3-phosphate O-acyltransferase (n-C16:1), EC 2.3.1.51
   1-hexadec-9-enoyl-sn-glycerol 3-phosphate + Cis-hexadec-9-enoyl-[acyl-carrier protein] (n-C16:1) => Acyl carrier protein + 1,2-dihexadec-9-enoyl-sn-glycerol 3-phosphate  (cytosol)
   Genes: HMPREF6485_RS06800 [WP_004345588_1]

60. Glycerol-3-phosphate acyltransferase (C18:0), EC 2.3.1.15
   Glycerol 3-phosphate + Octadecanoyl-ACP (n-C18:0ACP) => 1-octadecanoyl-sn-glycerol 3-phosphate + Acyl carrier protein  (cytosol)

61. 1-octadecanoyl-sn-glycerol 3-phosphate O-acyltransferase (n-C18:0), EC 2.3.1.51
   1-octadecanoyl-sn-glycerol 3-phosphate + Octadecanoyl-ACP (n-C18:0ACP) => Acyl carrier protein + 1,2-dioctadecanoyl-sn-glycerol 3-phosphate  (cytosol)
   Genes: HMPREF6485_RS06800 [WP_004345588_1]

62. Glycerol-3-phosphate acyltransferase (C18:1), EC 2.3.1.15
   Glycerol 3-phosphate + Cis-octadec-11-enoyl-[acyl-carrier protein] (n-C18:1) => 1-octadec-11-enoyl-sn-glycerol 3-phosphate + Acyl carrier protein  (cytosol)

63. 1-octadec-7-enoyl-sn-glycerol 3-phosphate O-acyltransferase (n-C18:1), EC 2.3.1.51
   1-octadec-11-enoyl-sn-glycerol 3-phosphate + Cis-octadec-11-enoyl-[acyl-carrier protein] (n-C18:1) => Acyl carrier protein + 1,2-dioctadec-11-enoyl-sn-glycerol 3-phosphate  (cytosol)
   Genes: HMPREF6485_RS06800 [WP_004345588_1]

64. Glycerol-3-phosphate dehydrogenase (NAD), EC 1.1.1.94
   Glycerol 3-phosphate + NAD+ <=> Dihydroxyacetone phosphate + H+ + NADH  (cytosol)
   Genes: HMPREF6485_RS07390 [WP_004345723_1]

65. Lysophospholipase L2 (2-acylglycerophosphoethanolamine, n-C14:0)
   2-Acyl-sn-glycero-3-phosphoethanolamine (n-C14:0) + H2O => Sn-Glycero-3-phosphoethanolamine + H+ + Tetradecanoate (n-C14:0)  (cytosol)

66. 2-acyl-glycerophospho-ethanolamine acyltransferase (n-C14:0)
   2-Acyl-sn-glycero-3-phosphoethanolamine (n-C14:0) + ATP + Tetradecanoate (n-C14:0) => AMP + Phosphatidylethanolamine (ditetradecanoyl, n-C14:0) + Diphosphate  (cytosol)
   Genes: HMPREF6485_RS12675 [WP_004347004_1]

67. 2-acyl-glycerophospho-glycerol acyltransferase (n-C14:0)
   2-Acyl-sn-glycero-3-phosphoglycerol (n-C14:0) + ATP + Tetradecanoate (n-C14:0) => AMP + Phosphatidylglycerol (ditetradecanoyl, n-C14:0) + Diphosphate  (cytosol)
   Genes: HMPREF6485_RS12675 [WP_004347004_1]

68. Lysophospholipase L2 (2-acylglycerophosphoethanolamine, n-C14:1)
   2-Acyl-sn-glycero-3-phosphoethanolamine (n-C14:1) + H2O => Sn-Glycero-3-phosphoethanolamine + H+ + Tetradecenoate (n-C14:1)  (cytosol)

69. 2-acyl-glycerophospho-ethanolamine acyltransferase (n-C14:1)
   2-Acyl-sn-glycero-3-phosphoethanolamine (n-C14:1) + ATP + Tetradecenoate (n-C14:1) => AMP + Phosphatidylethanolamine (ditetradec-7-enoyl, n-C14:1) + Diphosphate  (cytosol)
   Genes: HMPREF6485_RS12675 [WP_004347004_1]

70. 2-acyl-glycerophospho-glycerol acyltransferase (n-C14:1)
   2-Acyl-sn-glycero-3-phosphoglycerol (n-C14:1) + ATP + Tetradecenoate (n-C14:1) => AMP + Phosphatidylglycerol (ditetradec-7-enoyl, n-C14:1) + Diphosphate  (cytosol)
   Genes: HMPREF6485_RS12675 [WP_004347004_1]

71. Lysophospholipase L2 (2-acylglycerophosphoglycerol, n-C12:0)
   2-Acyl-sn-glycero-3-phosphoglycerol (n-C12:0) + H2O => Dodecanoate (n-C12:0) + Glycerophosphoglycerol + H+  (cytosol)

72. Glycerophosphodiester phosphodiesterase (Glycerophosphoglycerol), EC 3.1.4.46
   Glycerophosphoglycerol + H2O => Glycerol + Glycerol 3-phosphate + H+  (cytosol)

73. Lysophospholipase L2 (2-acylglycerophosphoglycerol, n-C14:0)
   2-Acyl-sn-glycero-3-phosphoglycerol (n-C14:0) + H2O => Glycerophosphoglycerol + H+ + Tetradecanoate (n-C14:0)  (cytosol)

74. Lysophospholipase L2 (2-acylglycerophosphoglycerol, n-C14:1)
   2-Acyl-sn-glycero-3-phosphoglycerol (n-C14:1) + H2O => Glycerophosphoglycerol + H+ + Tetradecenoate (n-C14:1)  (cytosol)

75. Lysophospholipase L2 (2-acylglycerophosphoglycerol, n-C16:1)
   2-Acyl-sn-glycero-3-phosphoglycerol (n-C16:1) + H2O => Glycerophosphoglycerol + H+ + Hexadecenoate (n-C16:1)  (cytosol)

76. 2-acyl-glycerophospho-glycerol acyltransferase (n-C16:1)
   2-Acyl-sn-glycero-3-phosphoglycerol (n-C16:1) + ATP + Hexadecenoate (n-C16:1) => AMP + Phosphatidylglycerol (dihexadec-9-enoyl, n-C16:1) + Diphosphate  (cytosol)
   Genes: HMPREF6485_RS12675 [WP_004347004_1]

77. Lysophospholipase L2 (2-acylglycerophosphoglycerol, n-C18:0)
   2-Acyl-sn-glycero-3-phosphoglycerol (n-C18:0) + H2O => Glycerophosphoglycerol + H+ + Octadecanoate (n-C18:0)  (cytosol)

78. 2-acyl-glycerophospho-ethanolamine acyltransferase (n-C18:0), EC 2.3.1.40
   2-Acyl-sn-glycero-3-phosphoethanolamine (n-C18:0) + ATP + Octadecanoate (n-C18:0) => AMP + Phosphatidylethanolamine (dioctadecanoyl, n-C18:0) + Diphosphate  (cytosol)
   Genes: HMPREF6485_RS12675 [WP_004347004_1]

79. 2-acyl-glycerophospho-glycerol acyltransferase (n-C18:0)
   2-Acyl-sn-glycero-3-phosphoglycerol (n-C18:0) + ATP + Octadecanoate (n-C18:0) => AMP + Phosphatidylglycerol (dioctadecanoyl, n-C18:0) + Diphosphate  (cytosol)
   Genes: HMPREF6485_RS12675 [WP_004347004_1]

80. Lysophospholipase L2 (2-acylglycerophosphoglycerol, n-C18:1)
   2-Acyl-sn-glycero-3-phosphoglycerol (n-C18:1) + H2O => Glycerophosphoglycerol + H+ + Octadecenoate (n-C18:1)  (cytosol)

81. 2-acyl-glycerophospho-glycerol acyltransferase (n-C18:1)
   2-Acyl-sn-glycero-3-phosphoglycerol (n-C18:1) + ATP + Octadecenoate (n-C18:1) => AMP + Phosphatidylglycerol (dioctadec-11-enoyl, n-C18:1) + Diphosphate  (cytosol)
   Genes: HMPREF6485_RS12675 [WP_004347004_1]

82. Phosphatidylglycerol phosphate phosphatase (periplasm, n-C14:0), EC 3.1.3.27
   H2O + Phosphatidylglycerophosphate (didodecanoyl, n-C12:0) => Phosphatidylglycerol (didodecanoyl, n-C12:0) + Phosphate  (periplasm)
   Genes: HMPREF6485_RS07245 [WP_004345696_1]

83. Cardiolipin synthase (periplasmic, n-C12:0)
   2 Phosphatidylglycerol (didodecanoyl, n-C12:0) <=> Cardiolipin (tetradodecanoyl, n-C12:0) + Glycerol  (periplasm)

84. Cardiolipin hydrolase (periplasm, n-C12:0)
   Cardiolipin (tetradodecanoyl, n-C12:0) + H2O => H+ + 1,2-didodecanoyl-sn-glycerol 3-phosphate + Phosphatidylglycerol (didodecanoyl, n-C12:0)  (periplasm)

85. Phosphatidate phosphatase (periplasmic, n-C12:0)
   H2O + 1,2-didodecanoyl-sn-glycerol 3-phosphate => 1,2-Diacyl-sn-glycerol (didodecanoyl, n-C12:0) + Phosphate  (periplasm)

86. Phospholipase A1 (phosphatidylglycerol, n-C12:0) (periplasm)
   H2O + Phosphatidylglycerol (didodecanoyl, n-C12:0) => 2-Acyl-sn-glycero-3-phosphoglycerol (n-C12:0) + Dodecanoate (n-C12:0) + H+  (periplasm)

87. Cardiolipin synthase (periplasmic, n-C14:0)
   2 Phosphatidylglycerol (ditetradecanoyl, n-C14:0) <=> Cardiolipin (tetratetradecanoyl, n-C14:0) + Glycerol  (periplasm)

88. Cardiolipin hydrolase (periplasm, n-C14:0)
   Cardiolipin (tetratetradecanoyl, n-C14:0) + H2O => H+ + 1,2-ditetradecanoyl-sn-glycerol 3-phosphate + Phosphatidylglycerol (ditetradecanoyl, n-C14:0)  (periplasm)

89. Phosphatidate phosphatase (periplasmic, n-C14:0)
   H2O + 1,2-ditetradecanoyl-sn-glycerol 3-phosphate => 1,2-Diacyl-sn-glycerol (ditetradecanoyl, n-C14:0) + Phosphate  (periplasm)

90. Phospholipase A1 (phosphatidylglycerol, n-C14:0) (periplasm)
   H2O + Phosphatidylglycerol (ditetradecanoyl, n-C14:0) => 2-Acyl-sn-glycero-3-phosphoglycerol (n-C14:0) + H+ + Tetradecanoate (n-C14:0)  (periplasm)

91. Cardiolipin synthase (periplasmic, n-C14:1)
   2 Phosphatidylglycerol (ditetradec-7-enoyl, n-C14:1) <=> Cardiolipin (tetratetradec-7-enoyl, n-C14:1) + Glycerol  (periplasm)

92. Cardiolipin hydrolase (periplasm, n-C14:1)
   Cardiolipin (tetratetradec-7-enoyl, n-C14:1) + H2O => H+ + 1,2-ditetradec-7-enoyl-sn-glycerol 3-phosphate + Phosphatidylglycerol (ditetradec-7-enoyl, n-C14:1)  (periplasm)

93. Phosphatidate phosphatase (periplasmic, n-C14:1)
   H2O + 1,2-ditetradec-7-enoyl-sn-glycerol 3-phosphate => 1,2-Diacyl-sn-glycerol (ditetradec-7-enoyl, n-C14:1) + Phosphate  (periplasm)

94. Phospholipase A1 (phosphatidylglycerol, n-C14:1) (periplasm)
   H2O + Phosphatidylglycerol (ditetradec-7-enoyl, n-C14:1) => 2-Acyl-sn-glycero-3-phosphoglycerol (n-C14:1) + H+ + Tetradecenoate (n-C14:1)  (periplasm)

95. Cardiolipin synthase (periplasmic, n-C16:0)
   2 Phosphatidylglycerol (dihexadecanoyl, n-C16:0) <=> Cardiolipin (tetrahexadecanoyl, n-C16:0) + Glycerol  (periplasm)

96. Cardiolipin hydrolase (periplasm, n-C16:0)
   Cardiolipin (tetrahexadecanoyl, n-C16:0) + H2O => H+ + 1,2-dihexadecanoyl-sn-glycerol 3-phosphate + Phosphatidylglycerol (dihexadecanoyl, n-C16:0)  (periplasm)

97. Phosphatidate phosphatase (periplasmic, n-C16:0), EC 3.1.3.4
   H2O + 1,2-dihexadecanoyl-sn-glycerol 3-phosphate => 1,2-Diacyl-sn-glycerol (dihexadecanoyl, n-C16:0) + Phosphate  (periplasm)

98. Phospholipase A1 (phosphatidylglycerol, n-C16:0) (periplasm)
   H2O + Phosphatidylglycerol (dihexadecanoyl, n-C16:0) => 2-Acyl-sn-glycero-3-phosphoglycerol (n-C16:0) + H+ + Hexadecanoate (n-C16:0)  (periplasm)

99. Cardiolipin synthase (periplasmic, n-C16:1)
   2 Phosphatidylglycerol (dihexadec-9-enoyl, n-C16:1) <=> Cardiolipin (tetrahexadec-9-enoyl, n-C16:1) + Glycerol  (periplasm)

100. Cardiolipin hydrolase (periplasm, n-C16:1)
   Cardiolipin (tetrahexadec-9-enoyl, n-C16:1) + H2O => H+ + 1,2-dihexadec-9-enoyl-sn-glycerol 3-phosphate + Phosphatidylglycerol (dihexadec-9-enoyl, n-C16:1)  (periplasm)

101. Phosphatidate phosphatase (periplasmic, n-C16:1)
   H2O + 1,2-dihexadec-9-enoyl-sn-glycerol 3-phosphate => 1,2-Diacyl-sn-glycerol (dihexadec-9-enoyl, n-C16:1) + Phosphate  (periplasm)

102. Phospholipase A1 (phosphatidylglycerol, n-C16:1) (periplasm)
   H2O + Phosphatidylglycerol (dihexadec-9-enoyl, n-C16:1) => 2-Acyl-sn-glycero-3-phosphoglycerol (n-C16:1) + H+ + Hexadecenoate (n-C16:1)  (periplasm)

103. Cardiolipin synthase (periplasmic, n-C18:0)
   2 Phosphatidylglycerol (dioctadecanoyl, n-C18:0) <=> Cardiolipin (tetraoctadecanoyl, n-C18:0) + Glycerol  (periplasm)

104. Cardiolipin hydrolase (periplasm, n-C18:0)
   Cardiolipin (tetraoctadecanoyl, n-C18:0) + H2O => H+ + 1,2-dioctadecanoyl-sn-glycerol 3-phosphate + Phosphatidylglycerol (dioctadecanoyl, n-C18:0)  (periplasm)

105. Phosphatidate phosphatase (periplasmic, n-C18:0)
   H2O + 1,2-dioctadecanoyl-sn-glycerol 3-phosphate => 1,2-Diacyl-sn-glycerol (dioctadecanoyl, n-C18:0) + Phosphate  (periplasm)

106. Phospholipase A1 (phosphatidylglycerol, n-C18:0) (periplasm)
   H2O + Phosphatidylglycerol (dioctadecanoyl, n-C18:0) => 2-Acyl-sn-glycero-3-phosphoglycerol (n-C18:0) + H+ + Octadecanoate (n-C18:0)  (periplasm)

107. Cardiolipin synthase (periplasmic, n-C18:1)
   2 Phosphatidylglycerol (dioctadec-11-enoyl, n-C18:1) <=> Cardiolipin (tetraoctadec-11-enoyl, n-C18:1) + Glycerol  (periplasm)

108. Cardiolipin hydrolase (periplasm, n-C18:1)
   Cardiolipin (tetraoctadec-11-enoyl, n-C18:1) + H2O => H+ + 1,2-dioctadec-11-enoyl-sn-glycerol 3-phosphate + Phosphatidylglycerol (dioctadec-11-enoyl, n-C18:1)  (periplasm)

109. Phosphatidate phosphatase (periplasmic, n-C18:1)
   H2O + 1,2-dioctadec-11-enoyl-sn-glycerol 3-phosphate => 1,2-Diacyl-sn-glycerol (dioctadec-11-enoyl, n-C18:1) + Phosphate  (periplasm)

110. Phospholipase A1 (phosphatidylglycerol, n-C18:1) (periplasm)
   H2O + Phosphatidylglycerol (dioctadec-11-enoyl, n-C18:1) => 2-Acyl-sn-glycero-3-phosphoglycerol (n-C18:1) + H+ + Octadecenoate (n-C18:1)  (periplasm)

111. Phosphatidylglycerol phosphate phosphatase (periplasm, n-C14:0)
   H2O + Phosphatidylglycerophosphate (ditetradecanoyl, n-C14:0) => Phosphatidylglycerol (ditetradecanoyl, n-C14:0) + Phosphate  (periplasm)
   Genes: HMPREF6485_RS07245 [WP_004345696_1]

112. Phosphatidylglycerol phosphate phosphatase (periplasm, n-C14:1)
   H2O + Phosphatidylglycerophosphate (ditetradec-7-enoyl, n-C14:1) => Phosphatidylglycerol (ditetradec-7-enoyl, n-C14:1) + Phosphate  (periplasm)
   Genes: HMPREF6485_RS07245 [WP_004345696_1]

113. Phosphatidylglycerol phosphate phosphatase (periplasm, n-C16:0), EC 3.1.3.27
   H2O + Phosphatidylglycerophosphate (dihexadecanoyl, n-C16:0) => Phosphatidylglycerol (dihexadecanoyl, n-C16:0) + Phosphate  (periplasm)
   Genes: HMPREF6485_RS07245 [WP_004345696_1]

114. Phosphatidylglycerol phosphate phosphatase (periplasm, n-C16:1), EC 3.1.3.27
   H2O + Phosphatidylglycerophosphate (dihexadec-9-enoyl, n-C16:1) => Phosphatidylglycerol (dihexadec-9-enoyl, n-C16:1) + Phosphate  (periplasm)
   Genes: HMPREF6485_RS07245 [WP_004345696_1]

115. Phosphatidylglycerol phosphate phosphatase (periplasm, n-C18:0), EC 3.1.3.27
   H2O + Phosphatidylglycerophosphate (dioctadecanoyl, n-C18:0) => Phosphatidylglycerol (dioctadecanoyl, n-C18:0) + Phosphate  (periplasm)
   Genes: HMPREF6485_RS07245 [WP_004345696_1]

116. Phosphatidylglycerol phosphate phosphatase (periplasm, n-C18:1), EC 3.1.3.27
   H2O + Phosphatidylglycerophosphate (dioctadec-11-enoyl, n-C18:1) => Phosphatidylglycerol (dioctadec-11-enoyl, n-C18:1) + Phosphate  (periplasm)
   Genes: HMPREF6485_RS07245 [WP_004345696_1]

117. Phospholipase A1 (phosphatidylethanolamine, n-C12:0) (periplasm)
   H2O + Phosphatidylethanolamine (didodecanoyl, n-C12:0) => 2-Acyl-sn-glycero-3-phosphoethanolamine (n-C12:0) + Dodecanoate (n-C12:0) + H+  (periplasm)

118. Phospholipase A1 (phosphatidylethanolamine, n-C14:0) (periplasm)
   H2O + Phosphatidylethanolamine (ditetradecanoyl, n-C14:0) => 2-Acyl-sn-glycero-3-phosphoethanolamine (n-C14:0) + H+ + Tetradecanoate (n-C14:0)  (periplasm)

119. Phospholipase A1 (phosphatidylethanolamine, n-C14:1) (periplasm)
   H2O + Phosphatidylethanolamine (ditetradec-7-enoyl, n-C14:1) => 2-Acyl-sn-glycero-3-phosphoethanolamine (n-C14:1) + H+ + Tetradecenoate (n-C14:1)  (periplasm)

120. Phospholipase A2 (phosphatidylethanolamine, n-C16:0) (periplasm)
   H2O + Phosphatidylethanolamine (dihexadecanoyl, n-C16:0) => 1-Acyl-sn-glycero-3-phosphoethanolamine (n-C16:0) + H+ + Hexadecanoate (n-C16:0)  (periplasm)

121. Lysophospholipase L1 (2-acylglycerophosphoethanolamine, n-C16:0) (periplasm)
   1-Acyl-sn-glycero-3-phosphoethanolamine (n-C16:0) + H2O => Sn-Glycero-3-phosphoethanolamine + H+ + Hexadecanoate (n-C16:0)  (periplasm)

122. Phospholipase A2 (phosphatidylethanolamine, n-C18:0) (periplasm)
   H2O + Phosphatidylethanolamine (dioctadecanoyl, n-C18:0) => 1-Acyl-sn-glycero-3-phosphoethanolamine (n-C18:0) + H+ + Octadecanoate (n-C18:0)  (periplasm)

123. Lysophospholipase L1 (2-acylglycerophosphoethanolamine, n-C18:0) (periplasm)
   1-Acyl-sn-glycero-3-phosphoethanolamine (n-C18:0) + H2O => Sn-Glycero-3-phosphoethanolamine + H+ + Octadecanoate (n-C18:0)  (periplasm)

124. Sulfite reductase
   5 H+ + 3 NADH + Sulfite => 3 H2O + Hydrogen sulfide + 3 NAD+  (cytosol)

Genes: HMPREF6485_RS12675, HMPREF6485_RS06800, HMPREF6485_RS09725, HMPREF6485_RS06485, HMPREF6485_RS07055, HMPREF6485_RS07390, HMPREF6485_RS07245, HMPREF6485_RS00440, HMPREF6485_RS00445

Subsystem: Glycerophospholipid metabolism